GCA_003479805.1 (dienerlab/2026_strain_course): L-glutamate degradation II
Organism: an organism or community that the file does not name
8 reactions and 3 genes.

1. L-Aspartate:2-oxoglutarate aminotransferase, EC 2.6.1.1, 2.6.1.57, 2.6.1.27
   2-Oxoglutarate + L-Aspartate ⇌ L-Glutamate + Oxaloacetate  (cytosol)
   Genes: QUHV01000001_1_231 or QUHV01000001_1_54
   KEGG R00355; MetaNetX MNXR96079

2. L-Phenylalanine:2-oxoglutarate aminotransferase, EC 2.6.1.1, 2.6.1.57, 2.6.1.27
   2-Oxoglutarate + L-Phenylalanine ⇌ L-Glutamate + Phenylpyruvate  (cytosol)
   Genes: QUHV01000001_1_231 or QUHV01000001_1_54
   MetaNetX MNXR102631

3. L-Tyrosine:2-oxoglutarate aminotransferase, EC 2.6.1.1, 2.6.1.57, 2.6.1.27
   2-Oxoglutarate + L-Tyrosine ⇌ L-Glutamate + p-hydroxyphenylpyruvate  (cytosol)
   Genes: QUHV01000001_1_231 or QUHV01000001_1_54
   KEGG R00734; MetaNetX MNXR105000

4. L-Cysteine:2-oxoglutarate aminotransferase, EC 2.6.1.1, 2.6.1.57, 2.6.1.27
   2-Oxoglutarate + L-Cysteine ⇌ L-Glutamate + Mercaptopyruvate  (cytosol)
   Genes: QUHV01000001_1_231 or QUHV01000001_1_54
   KEGG R00895, R00896; MetaNetX MNXR96990

5. L-Cysteate:2-oxoglutarate aminotransferase, EC 2.6.1.1, 2.6.1.57, 2.6.1.27
   2-Oxoglutarate + L-Cysteate ⇌ L-Glutamate + 3-Sulfopyruvate  (cytosol)
   Genes: QUHV01000001_1_231 or QUHV01000001_1_54
   KEGG R02433; MetaNetX MNXR95161

6. 3-Sulfino-L-alanine:2-oxoglutarate aminotransferase, EC 2.6.1.1, 2.6.1.57, 2.6.1.27
   2-Oxoglutarate + 3-Sulfinoalanine ⇌ L-Glutamate + 3-Sulfinopyruvate  (cytosol)
   Genes: QUHV01000001_1_231 or QUHV01000001_1_54
   KEGG R02619; MetaNetX MNXR107620

7. L-erythro-4-Hydroxyglutamate:2-oxoglutarate aminotransferase, EC 2.6.1.1, 2.6.1.57, 2.6.1.27
   2-Oxoglutarate + (2S,4R)-2-amino-4-hydroxypentanedioate ⇌ L-Glutamate + (2R)-2-hydroxy-4-oxopentanedioate  (cytosol)
   Genes: QUHV01000001_1_231 or QUHV01000001_1_54

8. L-Aspartate ammonia-lyase, EC 3.5.1.38, 3.5.1.1
   L-Aspartate → NH3 + Fumarate  (cytosol)
   Genes: QUHV01000016_1_26
   KEGG R00490; MetaNetX MNXR96099